One subsystem of SRR9220391.asm1 (Gibbons-Lab/2021_microbiome_course_data), a genome-scale metabolic model of an organism or community that the file does not name: 3 reactions and 7 genes.
The model file names no subsystems; reactions are grouped by the subsystem or pathway that their identifiers have in BiGG, VMH, KEGG or MetaCyc, so a group may be only a fragment of its pathway.

- FMN C17H19N4O9P + H2O => Phosphate + Riboflavin C17H20N4O6 in the cytosol. Acid phosphatase (FMN) (EC 3.1.3.102, 3.1.3.2), encoded by k141_151_44 or k141_169_59 or k141_49_87 or k141_88_132.
- GTP + 3 H2O => 2 5 Diamino 6 hydroxy 4 5 phosphoribosylamino pyrimidine + Formate + 2 H+ + Diphosphate in the cytosol. GTP cyclohydrolase II, encoded by k141_175_80 or k141_5_66.
- 2 5 Diamino 6 hydroxy 4 5 phosphoribosylamino pyrimidine + H2O + H+ => 5-Amino-6-(5'-phosphoribosylamino)uracil + Ammonium in the cytosol. Diaminohydroxyphosphoribosylaminopyrimidine deaminase, encoded by k141_169_26.

Subsystem: Riboflavin metabolism